lactis_Fisetin (AndrasHartmann/OptPipe): Transport
Organism: Lactococcus lactis
90 reactions and 70 genes.

reaction | equation | compartment | EC | gene rule | PMID
2 hydroxy 3 methylbutanoate transport | 2 hydroxy 3 methyl butanoate [cytoplasm] + H [cytoplasm] → 2 hydroxy 3 methyl butanoate [extracellular] + H [extracellular] | several | - | - | -
2 hydroxy 3 methylpentanoate transport | 2 hydroxy 3 methyl pentanoate [cytoplasm] + H [cytoplasm] → 2 hydroxy 3 methyl pentanoate [extracellular] + H [extracellular] | several | - | - | -
L 2 hydroxycaproate transport | L 2 hydroxyisocaproate [cytoplasm] + H [cytoplasm] → L 2 hydroxyisocaproate [extracellular] + H [extracellular] | several | - | - | -
L 2 hydroxyisocaproate transport H symport | L 2 hydroxyisocaproate [cytoplasm] + H [cytoplasm] ⇌ L 2 hydroxyisocaproate [extracellular] + H [extracellular] | several | - | - | -
3 methylbutanal transport | 3_methylbutanal [cytoplasm] ⇌ 3_methylbutanal [extracellular] | several | - | - | -
3 methylbutanoic acid transport H symport | 3 methylbutanoic acid [cytoplasm] + H [cytoplasm] ⇌ 3 methylbutanoic acid [extracellular] + H [extracellular] | several | - | - | -
acetaldehyde reversible transport | Acetaldehyde [extracellular] ⇌ Acetaldehyde [cytoplasm] | several | - | - | -
N acetylgalactosamine PTS | N Acetyl D galactosamine [extracellular] + Phosphoenolpyruvate [cytoplasm] → N acetylgalactosamine 6 phosphate [cytoplasm] + Pyruvate [cytoplasm] | several | - | llmg_0126 and llmg_0127 | -
L alanine transaminase | 2_Oxoglutarate + L_Alanine ⇌ L_Glutamate + Pyruvate | cytoplasm | 2.6.1.2 | llmg_0171 | -
pyruvate reversible transport via proton symport | H [extracellular] + Pyruvate [extracellular] ⇌ H [cytoplasm] + Pyruvate [cytoplasm] | several | - | - | -
N Acetyl D glucosamine transport via PEPPyr PTS | N Acetyl D glucosamine [extracellular] + Phosphoenolpyruvate [cytoplasm] → N Acetyl D glucosamine 6 phosphate [cytoplasm] + Pyruvate [cytoplasm] | several | - | (llmg_0126 and llmg_0127) or (llmg_0126 and llmg_0127) | -
R acetoin diffusion | R Acetoin [extracellular] ⇌ R Acetoin [cytoplasm] | several | - | - | -
acetate transport inout via proton symport | Acetate [extracellular] + H [extracellular] ⇌ Acetate [cytoplasm] + H [cytoplasm] | several | - | - | -
adenine transport via proton symport reversible | Adenine [extracellular] + H [extracellular] ⇌ Adenine [cytoplasm] + H [cytoplasm] | several | - | - | -
2 Aminoethyl phosphonate AEP transport via ABC system | 2 Aminoethyl phosphonate [extracellular] + ATP [cytoplasm] + H2O [cytoplasm] → 2 Aminoethyl phosphonate [cytoplasm] + ADP [cytoplasm] + H [cytoplasm] + Phosphate [cytoplasm] | several | - | (llmg_0313 and llmg_0312 and llmg_0315) or (llmg_0313 and llmg_0312 and llmg_0314) | -
R R butanediol transport inout via diffusion reversible | R R 2 3 Butanediol [cytoplasm] ⇌ R R 2 3 Butanediol [extracellular] | several | - | - | -
benzaldehyde transport | Benzaldehyde [cytoplasm] ⇌ Benzaldehyde [extracellular] | several | - | - | -
cellobiose transport via PEPPyr PTS | cellobiose [extracellular] + Phosphoenolpyruvate [cytoplasm] → 6 Phospho beta D glucosyl 1 4 D glucose [cytoplasm] + Pyruvate [cytoplasm] | several | - | ((llmg_0437 and llmg_0438 and llmg_0440) and llmg_0126 and llmg_0127) or (llmg_0126 and llmg_0127) | -
choline transport via ABC system | ATP [cytoplasm] + Choline [extracellular] + H2O [cytoplasm] → ADP [cytoplasm] + Choline [cytoplasm] + H [cytoplasm] + Phosphate [cytoplasm] | several | - | llmg_1699 and llmg_1700 | -
citrate transport in via proton symport | Citrate [extracellular] + H [extracellular] → Citrate [cytoplasm] + H [cytoplasm] | several | - | - | - Closed in the default model.
CO2 transport out via diffusion | CO2 [extracellular] ⇌ CO2 [cytoplasm] | several | - | - | -
Dihydroxyacetone transport via facilitated diffusion | Dihydroxyacetone [extracellular] ⇌ Dihydroxyacetone [cytoplasm] | several | - | - | -
diacetyl diffusion | Diacetyl [cytoplasm] ⇌ Diacetyl [extracellular] | several | - | - | -
deoxyribose transport in via proton symporter | Deoxyribose [extracellular] + H [extracellular] → Deoxyribose [cytoplasm] + H [cytoplasm] | several | - | - | -
ethanol transport inout via diffusion | Ethanol [extracellular] ⇌ Ethanol [cytoplasm] | several | - | - | -
ferrichrome transport via ABC system | ATP [cytoplasm] + Fe3 [extracellular] + H2O [cytoplasm] → ADP [cytoplasm] + Fe3 [cytoplasm] + H [cytoplasm] + Phosphate [cytoplasm] | several | - | llmg_0346 and llmg_0347 and llmg_0348 and llmg_0349 | -
iron II transport via ABC system | ATP [cytoplasm] + Fe2 [extracellular] + H2O [cytoplasm] → ADP [cytoplasm] + Fe2 [cytoplasm] + H [cytoplasm] + Phosphate [cytoplasm] | several | - | llmg_0199 | -
folate transport via proton simport | Folate [extracellular] + H [extracellular] ⇌ Folate [cytoplasm] + H [cytoplasm] | several | - | - | -
formate transport in via proton symport | Formate [extracellular] + H [extracellular] ⇌ Formate [cytoplasm] + H [cytoplasm] | several | - | - | -
D fructose transport via PEPPyr PTS | D_Fructose [extracellular] + Phosphoenolpyruvate [cytoplasm] → D Fructose 1 phosphate [cytoplasm] + Pyruvate [cytoplasm] | several | - | (llmg_1568 and llmg_0126 and llmg_0127) or ((llmg_0728 or llmg_0729 or llmg_0727) and llmg_0126 and llmg_0127) | -
4 aminobutyrate transport inout via proton symport | 4_Aminobutanoate [extracellular] + H [extracellular] ⇌ 4_Aminobutanoate [cytoplasm] + H [cytoplasm] | several | - | - | -
D galactose transport in via proton symport | D_Galactose [extracellular] + H [extracellular] → D_Galactose [cytoplasm] + H [cytoplasm] | several | - | llmg_2237 | -
Glycoaldehydye reversible transport | Glycolaldehyde [extracellular] ⇌ Glycolaldehyde [cytoplasm] | several | - | - | -
D gluconate transport via proton symport reversible | D_Gluconate [extracellular] + H [extracellular] ⇌ D_Gluconate [cytoplasm] + H [cytoplasm] | several | - | llmg_2467 | -
D glucose transport via PEPPyr PTS | D_Glucose [extracellular] + Phosphoenolpyruvate [cytoplasm] → D Glucose 6 phosphate [cytoplasm] + Pyruvate [cytoplasm] | several | - | (llmg_0728 or llmg_0729 or llmg_0727) and llmg_0126 and llmg_0127 | -
L glutamine transport via ABC system | ATP [cytoplasm] + L_Glutamine [extracellular] + H2O [cytoplasm] → ADP [cytoplasm] + L_Glutamine [cytoplasm] + H [cytoplasm] + Phosphate [cytoplasm] | several | 3.6.3.21 | llmg_1942 and llmg_1943 | -
L glutamate transport via ABC system | ATP [cytoplasm] + L_Glutamate [extracellular] + H2O [cytoplasm] → ADP [cytoplasm] + L_Glutamate [cytoplasm] + H [cytoplasm] + Phosphate [cytoplasm] | several | 3.6.3.21 | llmg_1979 and llmg_1978 | -
glycine betaine transport via ABC system | ATP [cytoplasm] + Glycine_betaine [extracellular] + H2O [cytoplasm] → ADP [cytoplasm] + Glycine_betaine [cytoplasm] + H [cytoplasm] + Phosphate [cytoplasm] | several | - | (llmg_1699 and llmg_1700) or (llmg_1048 and llmg_1049) | -
Glycerol 3 phosphate phosphate antiporter | sn Glycerol 3 phosphate [extracellular] + Phosphate [cytoplasm] → sn Glycerol 3 phosphate [cytoplasm] + Phosphate [extracellular] | several | - | llmg_0523 | -
glycerol transport via uniport facilitated diffusion | Glycerol [extracellular] → Glycerol [cytoplasm] | several | - | llmg_1097 or llmg_0870 or llmg_2327 | -
glycine transport in via proton symport | Glycine [extracellular] + H [extracellular] → Glycine [cytoplasm] + H [cytoplasm] | several | - | - | -
glycine transport inout via proton symport | Glycine [extracellular] + H [extracellular] ⇌ Glycine [cytoplasm] + H [cytoplasm] | several | - | llmg_0375 or llmg_0376 | -
guanine transport in via proton symport | Guanine [extracellular] + H [extracellular] → Guanine [cytoplasm] + H [cytoplasm] | several | - | llmg_1913 | -
H2O transport via diffusion | H2O [extracellular] ⇌ H2O [cytoplasm] | several | - | - | -
h2s transport via diffusion | Hydrogen_sulfide [cytoplasm] ⇌ Hydrogen_sulfide [extracellular] | several | - | - | -
L histidine transport in via proton symport | H [extracellular] + L_Histidine [extracellular] → H [cytoplasm] + L_Histidine [cytoplasm] | several | - | - | -
hypoxanthine transport in via proton symport | H [extracellular] + Hypoxanthine [extracellular] → H [cytoplasm] + Hypoxanthine [cytoplasm] | several | - | llmg_1913 | -
L isoeucine transport inout via proton symport | H [extracellular] + L_Isoleucine [extracellular] ⇌ H [cytoplasm] + L_Isoleucine [cytoplasm] | several | - | llmg_0650 | -
inosine transport in via proton symport reversible | H [extracellular] + Inosine [extracellular] ⇌ H [cytoplasm] + Inosine [cytoplasm] | several | - | - | -
lactose transport inout via proton symport | H [extracellular] + Lactose [extracellular] ⇌ H [cytoplasm] + Lactose [cytoplasm] | several | - | - | -
L leucine transport inout via proton symport | H [extracellular] + L_Leucine [extracellular] ⇌ H [cytoplasm] + L_Leucine [cytoplasm] | several | - | llmg_0650 | -
L lysine transport inout via proton symport | H [extracellular] + L_Lysine [extracellular] ⇌ H [cytoplasm] + L_Lysine [cytoplasm] | several | - | llmg_2477 or llmg_0386 | -
L lactate reversible transport via proton symport | H [extracellular] + L_Lactate [extracellular] ⇌ H [cytoplasm] + L_Lactate [cytoplasm] | several | - | - | -
L malate transport in via proton symport | H [extracellular] + L_Malate [extracellular] → H [cytoplasm] + L_Malate [cytoplasm] | several | - | llmg_1637 | -
D mannose transport via PEPPyr PTS | D_Mannose [extracellular] + Phosphoenolpyruvate [cytoplasm] → D Mannose 6 phosphate [cytoplasm] + Pyruvate [cytoplasm] | several | - | (llmg_0728 or llmg_0729 or llmg_0727) and llmg_0126 and llmg_0127 | -
D methionine transport via ABC system | ATP [cytoplasm] + H2O [cytoplasm] + D_Methionine [extracellular] → ADP [cytoplasm] + H [cytoplasm] + D_Methionine [cytoplasm] + Phosphate [cytoplasm] | several | - | (llmg_0342 and llmg_0341 and llmg_0338) or (llmg_0342 and llmg_0341 and llmg_0335) or (llmg_0342 and llmg_0341 and llmg_0336) or (llmg_0342 and llmg_0341 and llmg_0340) | -
L methionine transport in via proton symport | H [extracellular] + L_Methionine [extracellular] → H [cytoplasm] + L_Methionine [cytoplasm] | several | - | - | -
mannitol transport via PEPPyr PTS | D_Mannitol [extracellular] + Phosphoenolpyruvate [cytoplasm] → D Mannitol 1 phosphate [cytoplasm] + Pyruvate [cytoplasm] | several | - | (llmg_0022 and llmg_0024) and llmg_0126 and llmg_0127 | -
manganese transport via ABC system | ATP [cytoplasm] + H2O [cytoplasm] + Mn2 [extracellular] → ADP [cytoplasm] + H [cytoplasm] + Mn2 [cytoplasm] + Phosphate [cytoplasm] | several | 3.6.3.35 | llmg_1136 and llmg_1137 and llmg_1138 | -
Nicotinic acid uptake | Nicotinate [extracellular] → Nicotinate [cytoplasm] | several | - | - | -
ammonia transport via diffusion | Ammonium [extracellular] ⇌ Ammonium [cytoplasm] | several | - | llmg_0910 | -
O2 transport in via diffusion | O2 [extracellular] ⇌ O2 [cytoplasm] | several | - | - | - Closed in the default model.
Orotic acid transport inout via proton symporter | H [extracellular] + Orotate [extracellular] ⇌ H [cytoplasm] + Orotate [cytoplasm] | several | - | - | -
para aminobenzoic acid transport | 4_Aminobenzoate [extracellular] ⇌ 4_Aminobenzoate [cytoplasm] | several | - | - | -
phenylacetaldehyde transport | Phenylacetaldehyde [cytoplasm] ⇌ Phenylacetaldehyde [extracellular] | several | - | - | -
phenylethylalcohol transport | Phenylethyl_alcohol [cytoplasm] ⇌ Phenylethyl_alcohol [extracellular] | several | - | - | -
L phenylalanine transport inout via proton symport | H [extracellular] + L_Phenylalanine [extracellular] ⇌ H [cytoplasm] + L_Phenylalanine [cytoplasm] | several | - | - | -
phosphate transport via ABC system | ATP [cytoplasm] + H2O [cytoplasm] + Phosphate [extracellular] → ADP [cytoplasm] + H [cytoplasm] + 2 Phosphate [cytoplasm] | several | 3.6.3.27 | llmg_1896 and llmg_1897 and llmg_1898 and llmg_1899 and llmg_1900 and llmg_1901 | -
putrescine transport via ABC system | ATP [cytoplasm] + H2O [cytoplasm] + Putrescine [extracellular] → ADP [cytoplasm] + H [cytoplasm] + Phosphate [cytoplasm] + Putrescine [cytoplasm] | several | 3.6.3.31 | llmg_1328 and llmg_1327 and llmg_1326 and llmg_1325 | -
riboflavin transport in via proton symport | H [extracellular] + Riboflavin [extracellular] → H [cytoplasm] + Riboflavin [cytoplasm] | several | - | - | -
D ribose transport via ABC system | ATP [cytoplasm] + H2O [cytoplasm] + D_Ribose [extracellular] → ADP [cytoplasm] + H [cytoplasm] + Phosphate [cytoplasm] + D_Ribose [cytoplasm] | several | 3.6.3.17 | llmg_0787 and llmg_0788 and llmg_0789 | -
ribose transport in via proton symporter | H [extracellular] + D_Ribose [extracellular] → H [cytoplasm] + D_Ribose [cytoplasm] | several | - | - | -
D sorbitol transport via PEPPyr PTS | Phosphoenolpyruvate [cytoplasm] + D_Sorbitol [extracellular] → Pyruvate [cytoplasm] + D Sorbitol 6 phosphate [cytoplasm] | several | - | llmg_0126 and llmg_0127 | -
D serine transport inout via proton symport | H [extracellular] + D_Serine [extracellular] ⇌ H [cytoplasm] + D_Serine [cytoplasm] | several | - | llmg_0375 or llmg_0376 | -
L serine transport inout via proton symport | H [extracellular] + L_Serine [extracellular] ⇌ H [cytoplasm] + L_Serine [cytoplasm] | several | - | - | -
sulfate transport in via proton symport | H [extracellular] + Sulfate [extracellular] → H [cytoplasm] + Sulfate [cytoplasm] | several | - | llmg_0063 | -
succinate transporter inout via proton symport | H [extracellular] + Succinate [extracellular] ⇌ H [cytoplasm] + Succinate [cytoplasm] | several | - | - | -
sucrose transport via PEPPyr PTS | Phosphoenolpyruvate [cytoplasm] + Sucrose [extracellular] → Pyruvate [cytoplasm] + Sucrose 6 phosphate [cytoplasm] | several | - | (llmg_0126 and llmg_0127) or (llmg_1426 and llmg_0126 and llmg_0127) | -
thymidine transport in via proton symport | H [extracellular] + Thymidine [extracellular] → H [cytoplasm] + Thymidine [cytoplasm] | several | - | - | -
thiamine transport via ABC system | ATP [cytoplasm] + H2O [cytoplasm] + Thiamin [extracellular] → ADP [cytoplasm] + H [cytoplasm] + Phosphate [cytoplasm] + Thiamin [cytoplasm] | several | - | - | -
L threonine transport in via proton symport | H [extracellular] + L_Threonine [extracellular] → H [cytoplasm] + L_Threonine [cytoplasm] | several | - | - | -
L threonine transport inout via proton symporter | H [extracellular] + L_Threonine [extracellular] ⇌ H [cytoplasm] + L_Threonine [cytoplasm] | several | - | - | -
trehalose transport via PEPPyr PTS | Phosphoenolpyruvate [cytoplasm] + Trehalose [extracellular] → Pyruvate [cytoplasm] + alpha alpha Trehalose 6 phosphate [cytoplasm] | several | 2.7.1.69 | llmg_0454 and llmg_0126 and llmg_0127 | -
L tryptophan transport inout via proton symport | H [extracellular] + L_Tryptophan [extracellular] ⇌ H [cytoplasm] + L_Tryptophan [cytoplasm] | several | - | - | -
L tyrosine transport inout via proton symport | H [extracellular] + L_Tyrosine [extracellular] ⇌ H [cytoplasm] + L_Tyrosine [cytoplasm] | several | - | - | -
uracil transport in via proton symport | H [extracellular] + Uracil [extracellular] → H [cytoplasm] + Uracil [cytoplasm] | several | - | llmg_0891 | -
L valine transport inout via proton symport | H [extracellular] + L_Valine [extracellular] ⇌ H [cytoplasm] + L_Valine [cytoplasm] | several | - | llmg_0650 | -
xanthine transport in via proton symport | H [extracellular] + Xanthine [extracellular] → H [cytoplasm] + Xanthine [cytoplasm] | several | - | llmg_1345 | -
L proline transport via ABC system | ATP [cytoplasm] + H2O [cytoplasm] + L_Proline [extracellular] → ADP [cytoplasm] + H [cytoplasm] + Phosphate [cytoplasm] + L_Proline [cytoplasm] | several | - | llmg_1048 and llmg_1049 | -
L proline transport out via proton antiport | H [extracellular] + L_Proline [cytoplasm] → H [cytoplasm] + L_Proline [extracellular] | several | - | - | -

Genes: llmg_0126, llmg_0127, llmg_0313, llmg_0312, llmg_0315, llmg_0314, llmg_0171, llmg_0437, llmg_0438, llmg_0440, llmg_1699, llmg_1700, llmg_0346, llmg_0347, llmg_0348, llmg_0349, llmg_0199, llmg_1568, llmg_0728, llmg_0729, llmg_0727, llmg_2237, llmg_2467, llmg_1942, llmg_1943, llmg_1979, llmg_1978, llmg_1048, llmg_1049, llmg_0523, llmg_1097, llmg_0870, llmg_2327, llmg_0375, llmg_0376, llmg_1913, llmg_0650, llmg_2477, llmg_0386, llmg_1637, llmg_0342, llmg_0341, llmg_0338, llmg_0335, llmg_0336, llmg_0340, llmg_0022, llmg_0024, llmg_1136, llmg_1137, llmg_1138, llmg_0910, llmg_1896, llmg_1897, llmg_1898, llmg_1899, llmg_1900, llmg_1901, llmg_1328, llmg_1327, llmg_1326, llmg_1325, llmg_0787, llmg_0788, llmg_0789, llmg_0063, llmg_1426, llmg_0454, llmg_0891, llmg_1345